A KEGG organism pathway
Organism: Limosilactobacillus reuteri subsp. reuteri JCM 1112 (Prokaryotes > Bacteria > Bacilli > Limosilactobacillus)
Derived from the reference map by orthology, which does not show that the pathway is active here.

Reactions
* 1-Hydroxymethylnaphthalene => 1-Naphthaldehyde. 1-Hydroxymethylnaphthalene + NAD+ <=> 1-Naphthaldehyde + NADH + H+ (R06917, EC 1.1.1.1). Catalysed by alcohol dehydrogenase: LAR_1489; acetaldehyde dehydrogenase / alcohol dehydrogenase: LAR_0310; alcohol dehydrogenase, propanol-preferring: LAR_1406, LAR_1444.
* (2-Naphthyl)methanol => 2-Naphthaldehyde. (2-Naphthyl)methanol + NAD+ <=> 2-Naphthaldehyde + NADH + H+ (R06927, EC 1.1.1.1). Catalysed by alcohol dehydrogenase: LAR_1489; acetaldehyde dehydrogenase / alcohol dehydrogenase: LAR_0310; alcohol dehydrogenase, propanol-preferring: LAR_1406, LAR_1444.

The pathway described above: Naphthalene degradation - Limosilactobacillus reuteri subsp. reuteri JCM 1112
KEGG pathway lrf00626
Class: Metabolism > Xenobiotics biodegradation and metabolism
